One subsystem of Path2Models BMID000000142612, a genome-scale metabolic model of Neisseria meningitidis serogroup B (strain NZ-05/33): 9 reactions and 10 genes.
The model assigns no subsystems; reactions are grouped by the KEGG pathway of their KEGG reaction, so a group may be only a fragment of its pathway. Arrows are two-way because the pipeline did not curate directions.

- ATP + 5-phosphoribosyl diphosphate <=> diphosphate(3-) + 1-(5-phospho-D-ribosyl)-ATP in the intracellular. 1-(5-phospho-D-ribosyl)-ATP:diphosphate phospho-alpha-D-ribosyl-transferase (EC 2.4.2.17), encoded by NMBNZ0533_0861 or NMBNZ0533_1553.
- H(+) + diphosphate(3-) + 1-(5-phosphoribosyl)-5'-AMP <=> 1-(5-phospho-D-ribosyl)-ATP + H2O in the intracellular. Phosphoribosyl-ATP pyrophosphohydrolase (EC 3.6.1.31), encoded by NMBNZ0533_0647.
- 3-(imidazol-4-yl)-2-oxopropyl phosphate(2-) + L-glutamate <=> L-histidinol phosphate(1-) + 2-oxoglutarate in the intracellular. 5-Amino-2-oxopentanoate:2-oxoglutarate aminotransferase (EC 2.6.1.9), encoded by NMBNZ0533_1556.
- 3-(imidazol-4-yl)-2-oxopropyl phosphate(2-) + H2O <=> D-erythro-1-(imidazol-4-yl)glycerol 3-phosphate(2-) in the intracellular. D-erythro-1-(Imidazol-4-yl)glycerol 3-phosphate hydro-lyase (EC 4.2.1.19), encoded by NMBNZ0533_1557.
- H(+) + D-erythro-1-(imidazol-4-yl)glycerol 3-phosphate(2-) + 5-amino-1-(5-phospho-D-ribosyl)imidazole-4-carboxamide(2-) + L-glutamate <=> 5-[(5-phospho-1-deoxy-D-ribulos-1-ylimino)methylamino]-1-(5-phospho-D-ribosyl)imidazole-4-carboxamide + L-glutamine zwitterion in the intracellular. R04558 (EC 2.4.2.-, 4.1.3.-), encoded by NMBNZ0533_0671 or NMBNZ0533_0673.
- 1-(5-phospho-D-ribosyl)-5-[(5-phospho-D-ribosylamino)methylideneamino]imidazole-4-carboxamide(4-) <=> 5-[(5-phospho-1-deoxy-D-ribulos-1-ylimino)methylamino]-1-(5-phospho-D-ribosyl)imidazole-4-carboxamide in the intracellular. N-(5'-Phospho-D-ribosylformimino)-5-amino-1- (5''-phospho-D-ribosyl)-4-imidazolecarboxamide ketol-isomerase (EC 5.3.1.16), encoded by NMBNZ0533_0672.
- 1-(5-phospho-D-ribosyl)-5-[(5-phospho-D-ribosylamino)methylideneamino]imidazole-4-carboxamide(4-) <=> 1-(5-phosphoribosyl)-5'-AMP + H2O in the intracellular. 1-(5-phospho-D-ribosyl)-AMP 1,6-hydrolase (EC 3.5.4.19), encoded by NMBNZ0533_0670.
- H2O + L-histidinal + NAD(+) <=> 2 H(+) + NADH(2-) + L-histidine zwitterion in the intracellular. L-histidinal:NAD+ oxidoreductase (EC 1.1.1.23), encoded by NMBNZ0533_1555.
- H(+) + NADH(2-) + L-histidinal <=> L-histidinol(1+) + NAD(+) in the intracellular. L-Histidinol:NAD+ oxidoreductase (EC 1.1.1.23), encoded by NMBNZ0533_1555.

Genes: NMBNZ0533_0861, NMBNZ0533_1553, NMBNZ0533_1555, NMBNZ0533_1556, NMBNZ0533_1557, NMBNZ0533_0672, NMBNZ0533_0670, NMBNZ0533_0647, NMBNZ0533_0671, NMBNZ0533_0673

Subsystem: Histidine metabolism